# Metabolic pathways - Streptococcus pneumoniae A026 (serotype 19F) (part 1 of 4)
KEGG pathway spnn01100
Organism: Streptococcus pneumoniae A026 (serotype 19F) (Prokaryotes > Bacteria > Bacilli > Streptococcus)
Derived from the reference map by orthology, which does not show that the pathway is active here.
Class: Pathway map

## Fatty acid biosynthesis, elongation (module M00083, complete in this genome)
Step 1: Acetyl-[acyl-carrier protein] + Malonyl-[acyl-carrier protein] <=> Acetoacetyl-[acp]. Acetyl-[acyl-carrier protein] + Malonyl-[acyl-carrier protein] <=> Acetoacetyl-[acp] + CO2 + Acyl-carrier protein (R04355, EC 2.3.1.179). Catalysed by 3-oxoacyl-[acyl-carrier-protein] synthase II: T308_02050.
Step 2: Acetoacetyl-[acp] <=> (3R)-3-Hydroxybutanoyl-[acyl-carrier protein]. (3R)-3-Hydroxybutanoyl-[acyl-carrier protein] + NADP+ <=> Acetoacetyl-[acp] + NADPH + H+ (R04533, EC 1.1.1.100). Catalysed by 3-oxoacyl-[acyl-carrier protein] reductase: T308_02045, fabG (T308_06640).
Step 3: (3R)-3-Hydroxybutanoyl-[acyl-carrier protein] <=> But-2-enoyl-[acyl-carrier protein]. (3R)-3-Hydroxybutanoyl-[acyl-carrier protein] <=> But-2-enoyl-[acyl-carrier protein] + H2O (R04428, EC 4.2.1.59). Catalysed by 3-hydroxyacyl-[acyl-carrier-protein] dehydratase: T308_02060.
Step 4: But-2-enoyl-[acyl-carrier protein] <=> Butyryl-[acp]. Butyryl-[acp] + NAD+ <=> But-2-enoyl-[acyl-carrier protein] + NADH + H+ (R04429, EC 1.3.1.9). Catalysed by enoyl-[acyl-carrier protein] reductase II: T308_02035.
Step 5: Butyryl-[acp] + Malonyl-[acyl-carrier protein] <=> 3-Oxohexanoyl-[acp]. Butyryl-[acp] + Malonyl-[acyl-carrier protein] <=> 3-Oxohexanoyl-[acp] + CO2 + Acyl-carrier protein (R04952, EC 2.3.1.179). Catalysed by 3-oxoacyl-[acyl-carrier-protein] synthase II: T308_02050.
Step 6: 3-Oxohexanoyl-[acp] <=> (3R)-3-Hydroxyhexanoyl-[acyl-carrier protein]. (3R)-3-Hydroxyhexanoyl-[acyl-carrier protein] + NADP+ <=> 3-Oxohexanoyl-[acp] + NADPH + H+ (R04953, EC 1.1.1.100). Catalysed by 3-oxoacyl-[acyl-carrier protein] reductase: T308_02045, fabG.
Step 7: (3R)-3-Hydroxyhexanoyl-[acyl-carrier protein] <=> trans-Hex-2-enoyl-[acp]. (3R)-3-Hydroxyhexanoyl-[acyl-carrier protein] <=> trans-Hex-2-enoyl-[acp] + H2O (R04954, EC 4.2.1.59). Catalysed by 3-hydroxyacyl-[acyl-carrier-protein] dehydratase: T308_02060.
Step 8: trans-Hex-2-enoyl-[acp] <=> Hexanoyl-[acp]. Hexanoyl-[acp] + NAD+ <=> trans-Hex-2-enoyl-[acp] + NADH + H+ (R04955, EC 1.3.1.9). Catalysed by enoyl-[acyl-carrier protein] reductase II: T308_02035.
Step 9: Hexanoyl-[acp] + Malonyl-[acyl-carrier protein] <=> 3-Oxooctanoyl-[acp]. Hexanoyl-[acp] + Malonyl-[acyl-carrier protein] <=> 3-Oxooctanoyl-[acp] + CO2 + Acyl-carrier protein (R04957, EC 2.3.1.179). Catalysed by 3-oxoacyl-[acyl-carrier-protein] synthase II: T308_02050.
Step 10: 3-Oxooctanoyl-[acp] <=> (3R)-3-Hydroxyoctanoyl-[acyl-carrier protein]. (3R)-3-Hydroxyoctanoyl-[acyl-carrier protein] + NADP+ <=> 3-Oxooctanoyl-[acp] + NADPH + H+ (R04536, EC 1.1.1.100). Catalysed by 3-oxoacyl-[acyl-carrier protein] reductase: T308_02045, fabG.
Step 11: (3R)-3-Hydroxyoctanoyl-[acyl-carrier protein] <=> trans-Oct-2-enoyl-[acp]. (3R)-3-Hydroxyoctanoyl-[acyl-carrier protein] <=> trans-Oct-2-enoyl-[acp] + H2O (R04537, EC 4.2.1.59). Catalysed by 3-hydroxyacyl-[acyl-carrier-protein] dehydratase: T308_02060.
Step 12: trans-Oct-2-enoyl-[acp] <=> Octanoyl-[acp]. Octanoyl-[acp] + NAD+ <=> trans-Oct-2-enoyl-[acp] + NADH + H+ (R04958, EC 1.3.1.9). Catalysed by enoyl-[acyl-carrier protein] reductase II: T308_02035.
Step 13: Octanoyl-[acp] + Malonyl-[acyl-carrier protein] <=> 3-Oxodecanoyl-[acp]. Octanoyl-[acp] + Malonyl-[acyl-carrier protein] <=> 3-Oxodecanoyl-[acp] + CO2 + Acyl-carrier protein (R04960, EC 2.3.1.179). Catalysed by 3-oxoacyl-[acyl-carrier-protein] synthase II: T308_02050.
Step 14: 3-Oxodecanoyl-[acp] <=> (3R)-3-Hydroxydecanoyl-[acyl-carrier protein]. (3R)-3-Hydroxydecanoyl-[acyl-carrier protein] + NADP+ <=> 3-Oxodecanoyl-[acp] + NADPH (R04534, EC 1.1.1.100). Catalysed by 3-oxoacyl-[acyl-carrier protein] reductase: T308_02045, fabG.
Step 15: (3R)-3-Hydroxydecanoyl-[acyl-carrier protein] <=> trans-Dec-2-enoyl-[acp]. (3R)-3-Hydroxydecanoyl-[acyl-carrier protein] <=> trans-Dec-2-enoyl-[acp] + H2O (R04535, EC 4.2.1.59). Catalysed by 3-hydroxyacyl-[acyl-carrier-protein] dehydratase: T308_02060.
Step 16: trans-Dec-2-enoyl-[acp] <=> Decanoyl-[acp]. Decanoyl-[acp] + NAD+ <=> trans-Dec-2-enoyl-[acp] + NADH + H+ (R04961, EC 1.3.1.9). Catalysed by enoyl-[acyl-carrier protein] reductase II: T308_02035.
Step 17: Decanoyl-[acp] + Malonyl-[acyl-carrier protein] <=> 3-Oxododecanoyl-[acp]. Decanoyl-[acp] + Malonyl-[acyl-carrier protein] <=> 3-Oxododecanoyl-[acp] + CO2 + Acyl-carrier protein (R04963, EC 2.3.1.179). Catalysed by 3-oxoacyl-[acyl-carrier-protein] synthase II: T308_02050.
Step 18: 3-Oxododecanoyl-[acp] <=> (3R)-3-Hydroxydodecanoyl-[acyl-carrier protein]. (3R)-3-Hydroxydodecanoyl-[acyl-carrier protein] + NADP+ <=> 3-Oxododecanoyl-[acp] + NADPH + H+ (R04964, EC 1.1.1.100). Catalysed by 3-oxoacyl-[acyl-carrier protein] reductase: T308_02045, fabG.
Step 19: (3R)-3-Hydroxydodecanoyl-[acyl-carrier protein] <=> trans-Dodec-2-enoyl-[acp]. (3R)-3-Hydroxydodecanoyl-[acyl-carrier protein] <=> trans-Dodec-2-enoyl-[acp] + H2O (R04965, EC 4.2.1.59). Catalysed by 3-hydroxyacyl-[acyl-carrier-protein] dehydratase: T308_02060.
Step 20: trans-Dodec-2-enoyl-[acp] <=> Dodecanoyl-[acyl-carrier protein]. Dodecanoyl-[acyl-carrier protein] + NAD+ <=> trans-Dodec-2-enoyl-[acp] + NADH + H+ (R04724, EC 1.3.1.9). Catalysed by enoyl-[acyl-carrier protein] reductase II: T308_02035.
Step 21: Dodecanoyl-[acyl-carrier protein] + Malonyl-[acyl-carrier protein] <=> 3-Oxotetradecanoyl-[acp]. Dodecanoyl-[acyl-carrier protein] + Malonyl-[acyl-carrier protein] <=> 3-Oxotetradecanoyl-[acp] + CO2 + Acyl-carrier protein (R04726, EC 2.3.1.179). Catalysed by 3-oxoacyl-[acyl-carrier-protein] synthase II: T308_02050.
Step 22: 3-Oxotetradecanoyl-[acp] <=> (3R)-3-Hydroxytetradecanoyl-[acyl-carrier protein]. (3R)-3-Hydroxytetradecanoyl-[acyl-carrier protein] + NADP+ <=> 3-Oxotetradecanoyl-[acp] + NADPH + H+ (R04566, EC 1.1.1.100). Catalysed by 3-oxoacyl-[acyl-carrier protein] reductase: T308_02045, fabG.
Step 23: (3R)-3-Hydroxytetradecanoyl-[acyl-carrier protein] <=> trans-Tetradec-2-enoyl-[acp]. (3R)-3-Hydroxytetradecanoyl-[acyl-carrier protein] <=> trans-Tetradec-2-enoyl-[acp] + H2O (R04568, EC 4.2.1.59). Catalysed by 3-hydroxyacyl-[acyl-carrier-protein] dehydratase: T308_02060.
Step 24: trans-Tetradec-2-enoyl-[acp] <=> Tetradecanoyl-[acp]. Tetradecanoyl-[acp] + NAD+ <=> trans-Tetradec-2-enoyl-[acp] + NADH + H+ (R04966, EC 1.3.1.9). Catalysed by enoyl-[acyl-carrier protein] reductase II: T308_02035.
Step 25: Tetradecanoyl-[acp] + Malonyl-[acyl-carrier protein] <=> 3-Oxohexadecanoyl-[acp]. Tetradecanoyl-[acp] + Malonyl-[acyl-carrier protein] <=> 3-Oxohexadecanoyl-[acp] + CO2 + Acyl-carrier protein (R04968, EC 2.3.1.179). Catalysed by 3-oxoacyl-[acyl-carrier-protein] synthase II: T308_02050.
Step 26: 3-Oxohexadecanoyl-[acp] <=> (3R)-3-Hydroxypalmitoyl-[acyl-carrier protein]. (3R)-3-Hydroxypalmitoyl-[acyl-carrier protein] + NADP+ <=> 3-Oxohexadecanoyl-[acp] + NADPH + H+ (R04543, EC 1.1.1.100). Catalysed by 3-oxoacyl-[acyl-carrier protein] reductase: T308_02045, fabG.
Step 27: (3R)-3-Hydroxypalmitoyl-[acyl-carrier protein] <=> trans-Hexadec-2-enoyl-[acp]. (3R)-3-Hydroxypalmitoyl-[acyl-carrier protein] <=> trans-Hexadec-2-enoyl-[acp] + H2O (R04544, EC 4.2.1.59). Catalysed by 3-hydroxyacyl-[acyl-carrier-protein] dehydratase: T308_02060.
Step 28: trans-Hexadec-2-enoyl-[acp] <=> Hexadecanoyl-[acp]. Hexadecanoyl-[acp] + NAD+ <=> trans-Hexadec-2-enoyl-[acp] + NADH + H+ (R04969, EC 1.3.1.9). Catalysed by enoyl-[acyl-carrier protein] reductase II: T308_02035.

## Valine/isoleucine biosynthesis, pyruvate => valine / 2-oxobutanoate => isoleucine (module M00019, complete in this genome)
Step 1: Pyruvate <=> (S)-2-Acetolactate. (S)-2-Acetolactate + CO2 <=> 2 Pyruvate (R00226, EC 2.2.1.6). Catalysed by acetolactate synthase I/II/III large subunit: T308_02155; acetolactate synthase I/III small subunit: T308_02160.
Step 2: (S)-2-Acetolactate <=> 3-Hydroxy-3-methyl-2-oxobutanoic acid (R05071, EC 1.1.1.86). Catalysed by ketol-acid reductoisomerase: T308_02165.
Step 3: 3-Hydroxy-3-methyl-2-oxobutanoic acid => (R)-2,3-Dihydroxy-3-methylbutanoate. (R)-2,3-Dihydroxy-3-methylbutanoate + NADP+ <=> 3-Hydroxy-3-methyl-2-oxobutanoic acid + NADPH + H+ (R04440, EC 1.1.1.86). Catalysed by ketol-acid reductoisomerase: T308_02165.
- Alternative to steps 2-3: (S)-2-Acetolactate => (R)-2,3-Dihydroxy-3-methylbutanoate. (R)-2,3-Dihydroxy-3-methylbutanoate + NADP+ <=> (S)-2-Acetolactate + NADPH + H+ (R04439, EC 1.1.1.86). Catalysed by ketol-acid reductoisomerase: T308_02165.
Step 4: (R)-2,3-Dihydroxy-3-methylbutanoate <=> 3-Methyl-2-oxobutanoic acid. (R)-2,3-Dihydroxy-3-methylbutanoate <=> 3-Methyl-2-oxobutanoic acid + H2O (R04441, EC 4.2.1.9). Catalysed by dihydroxy-acid dehydratase: T308_10190.
Step 5: 3-Methyl-2-oxobutanoic acid <=> L-Valine. L-Valine + 2-Oxoglutarate <=> 3-Methyl-2-oxobutanoic acid + L-Glutamate (R01214, EC 2.6.1.42). Catalysed by branched-chain amino acid aminotransferase: T308_06355.
Step 6: New starting compound: 2-Oxobutanoate <=> (S)-2-Aceto-2-hydroxybutanoate. Pyruvate + 2-Oxobutanoate <=> (S)-2-Aceto-2-hydroxybutanoate + CO2 (R08648, EC 2.2.1.6). Catalysed by acetolactate synthase I/II/III large subunit: T308_02155; acetolactate synthase I/III small subunit: T308_02160.
Step 7: (S)-2-Aceto-2-hydroxybutanoate <=> (R)-3-Hydroxy-3-methyl-2-oxopentanoate (R05069, EC 1.1.1.86). Catalysed by ketol-acid reductoisomerase: T308_02165.
Step 8: (R)-3-Hydroxy-3-methyl-2-oxopentanoate => (R)-2,3-Dihydroxy-3-methylpentanoate. (R)-2,3-Dihydroxy-3-methylpentanoate + NADP+ <=> (R)-3-Hydroxy-3-methyl-2-oxopentanoate + NADPH + H+ (R05068, EC 1.1.1.86). Catalysed by ketol-acid reductoisomerase: T308_02165.
Step 9: (R)-2,3-Dihydroxy-3-methylpentanoate <=> (S)-3-Methyl-2-oxopentanoic acid. (R)-2,3-Dihydroxy-3-methylpentanoate <=> (S)-3-Methyl-2-oxopentanoic acid + H2O (R05070, EC 4.2.1.9). Catalysed by dihydroxy-acid dehydratase: T308_10190.
Step 10: (S)-3-Methyl-2-oxopentanoic acid <=> L-Isoleucine. L-Isoleucine + 2-Oxoglutarate <=> (S)-3-Methyl-2-oxopentanoic acid + L-Glutamate (R02199, EC 2.6.1.42). Catalysed by branched-chain amino acid aminotransferase: T308_06355.

## De novo purine biosynthesis, PRPP + glutamine => IMP (module M00048, complete in this genome)
Step 1: 5-Phospho-alpha-D-ribose 1-diphosphate + L-Glutamine <=> 5-Phosphoribosylamine. 5-Phosphoribosylamine + Diphosphate + L-Glutamate <=> L-Glutamine + 5-Phospho-alpha-D-ribose 1-diphosphate + H2O (R01072, EC 2.4.2.14). Catalysed by amidophosphoribosyltransferase: T308_00165.
Step 2: 5-Phosphoribosylamine <=> 5'-Phosphoribosylglycinamide. ATP + 5-Phosphoribosylamine + Glycine <=> ADP + Orthophosphate + 5'-Phosphoribosylglycinamide (R04144, EC 6.3.4.13). Catalysed by phosphoribosylamine---glycine ligase: T308_00190.
Step 3: 5'-Phosphoribosylglycinamide <=> 5'-Phosphoribosyl-N-formylglycinamide. 10-Formyltetrahydrofolate + 5'-Phosphoribosylglycinamide <=> Tetrahydrofolate + 5'-Phosphoribosyl-N-formylglycinamide (R04325, EC 2.1.2.2). Catalysed by phosphoribosylglycinamide formyltransferase 1: T308_00175.
Step 4: 5'-Phosphoribosyl-N-formylglycinamide <=> 2-(Formamido)-N1-(5'-phosphoribosyl)acetamidine. ATP + 5'-Phosphoribosyl-N-formylglycinamide + L-Glutamine + H2O <=> ADP + Orthophosphate + 2-(Formamido)-N1-(5'-phosphoribosyl)acetamidine + L-Glutamate (R04463, EC 6.3.5.3). Catalysed by phosphoribosylformylglycinamidine synthase: T308_00160.
Step 5: 2-(Formamido)-N1-(5'-phosphoribosyl)acetamidine <=> Aminoimidazole ribotide. ATP + 2-(Formamido)-N1-(5'-phosphoribosyl)acetamidine <=> ADP + Orthophosphate + Aminoimidazole ribotide (R04208, EC 6.3.3.1). Catalysed by phosphoribosylformylglycinamidine cyclo-ligase: T308_00170.
Step 6: Aminoimidazole ribotide <=> 5-Carboxyamino-1-(5-phospho-D-ribosyl)imidazole. ATP + Aminoimidazole ribotide + HCO3- <=> ADP + Orthophosphate + 5-Carboxyamino-1-(5-phospho-D-ribosyl)imidazole (R07404, EC 6.3.4.18). Catalysed by 5-(carboxyamino)imidazole ribonucleotide synthase: T308_00205.
Step 7: 5-Carboxyamino-1-(5-phospho-D-ribosyl)imidazole <=> 1-(5-Phospho-D-ribosyl)-5-amino-4-imidazolecarboxylate (R07405, EC 5.4.99.18). Catalysed by 5-(carboxyamino)imidazole ribonucleotide mutase: T308_00200.
Step 8: 1-(5-Phospho-D-ribosyl)-5-amino-4-imidazolecarboxylate <=> 1-(5'-Phosphoribosyl)-5-amino-4-(N-succinocarboxamide)-imidazole. ATP + 1-(5-Phospho-D-ribosyl)-5-amino-4-imidazolecarboxylate + L-Aspartate <=> ADP + Orthophosphate + 1-(5'-Phosphoribosyl)-5-amino-4-(N-succinocarboxamide)-imidazole (R04591, EC 6.3.2.6). Catalysed by phosphoribosylaminoimidazole-succinocarboxamide synthase: T308_00155.
Step 9: 1-(5'-Phosphoribosyl)-5-amino-4-(N-succinocarboxamide)-imidazole <=> 1-(5'-Phosphoribosyl)-5-amino-4-imidazolecarboxamide. 1-(5'-Phosphoribosyl)-5-amino-4-(N-succinocarboxamide)-imidazole <=> Fumarate + 1-(5'-Phosphoribosyl)-5-amino-4-imidazolecarboxamide (R04559, EC 4.3.2.2). Catalysed by adenylosuccinate lyase: T308_00215.
Step 10: 1-(5'-Phosphoribosyl)-5-amino-4-imidazolecarboxamide <=> 1-(5'-Phosphoribosyl)-5-formamido-4-imidazolecarboxamide. 10-Formyltetrahydrofolate + 1-(5'-Phosphoribosyl)-5-amino-4-imidazolecarboxamide <=> Tetrahydrofolate + 1-(5'-Phosphoribosyl)-5-formamido-4-imidazolecarboxamide (R04560, EC 2.1.2.3). Catalysed by phosphoribosylaminoimidazolecarboxamide formyltransferase / IMP cyclohydrolase: purH (T308_00185).
Step 11: 1-(5'-Phosphoribosyl)-5-formamido-4-imidazolecarboxamide <=> IMP. IMP + H2O <=> 1-(5'-Phosphoribosyl)-5-formamido-4-imidazolecarboxamide (R01127, EC 3.5.4.10). Catalysed by phosphoribosylaminoimidazolecarboxamide formyltransferase / IMP cyclohydrolase: purH.

## Glycolysis (Embden-Meyerhof pathway), glucose => pyruvate (module M00001, complete in this genome)
Step 1: alpha-D-Glucose <=> alpha-D-Glucose 6-phosphate. ATP + alpha-D-Glucose <=> ADP + alpha-D-Glucose 6-phosphate (R01786, EC 2.7.1.2). Catalysed by glucokinase: T308_03155.
Step 2: alpha-D-Glucose 6-phosphate <=> D-Fructose 6-phosphate (R13199, EC 5.3.1.9). Catalysed by glucose-6-phosphate isomerase: pgi (T308_09895).
Step 3: D-Fructose 6-phosphate <=> D-Fructose 1,6-bisphosphate. ATP + D-Fructose 6-phosphate <=> ADP + D-Fructose 1,6-bisphosphate (R00756, EC 2.7.1.11). Catalysed by 6-phosphofructokinase 1: T308_06120.
Step 4: D-Fructose 1,6-bisphosphate <=> Glycerone phosphate + D-Glyceraldehyde 3-phosphate (R01068, EC 4.1.2.13). Catalysed by fructose-bisphosphate aldolase, class II: T308_02850.
Step 5: Glycerone phosphate <=> D-Glyceraldehyde 3-phosphate. D-Glyceraldehyde 3-phosphate <=> Glycerone phosphate (R01015, EC 5.3.1.1). Catalysed by triosephosphate isomerase (TIM): T308_07175.
Step 6: D-Glyceraldehyde 3-phosphate <=> 3-Phospho-D-glyceroyl phosphate. D-Glyceraldehyde 3-phosphate + Orthophosphate + NAD+ <=> 3-Phospho-D-glyceroyl phosphate + NADH + H+ (R01061, EC 1.2.1.12). Catalysed by glyceraldehyde 3-phosphate dehydrogenase (phosphorylating): T308_09535.
Step 7: 3-Phospho-D-glyceroyl phosphate <=> 3-Phospho-D-glycerate. ATP + 3-Phospho-D-glycerate <=> ADP + 3-Phospho-D-glyceroyl phosphate (R01512, EC 2.7.2.3). Catalysed by phosphoglycerate kinase: T308_02400.
Step 8: 3-Phospho-D-glycerate <=> 2-Phospho-D-glycerate. 2-Phospho-D-glycerate <=> 3-Phospho-D-glycerate (R01518, EC 5.4.2.11). Catalysed by 2,3-bisphosphoglycerate-dependent phosphoglycerate mutase: T308_07540.
Step 9: 2-Phospho-D-glycerate <=> Phosphoenolpyruvate. 2-Phospho-D-glycerate <=> Phosphoenolpyruvate + H2O (R00658, EC 4.2.1.11). Catalysed by enolase 1/2/3: T308_05470.
Step 10: Phosphoenolpyruvate <=> Pyruvate. ATP + Pyruvate <=> ADP + Phosphoenolpyruvate (R00200, EC 2.7.1.40). Catalysed by pyruvate kinase: T308_06115.

## Riboflavin biosynthesis, plants and bacteria, GTP => riboflavin/FMN/FAD (module M00125, complete in this genome)
Step 1: GTP <=> 2,5-Diamino-6-(5-phospho-D-ribosylamino)pyrimidin-4(3H)-one. GTP + 4 H2O <=> Formate + 2,5-Diamino-6-(5-phospho-D-ribosylamino)pyrimidin-4(3H)-one + 2 Orthophosphate (R00425, EC 3.5.4.25). Catalysed by 3,4-dihydroxy 2-butanone 4-phosphate synthase / GTP cyclohydrolase II: T308_00805.
Step 2: 2,5-Diamino-6-(5-phospho-D-ribosylamino)pyrimidin-4(3H)-one <=> 5-Amino-6-(5'-phosphoribosylamino)uracil. 2,5-Diamino-6-(5-phospho-D-ribosylamino)pyrimidin-4(3H)-one + H2O <=> 5-Amino-6-(5'-phosphoribosylamino)uracil + Ammonia (R03459, EC 3.5.4.26). Catalysed by diaminohydroxyphosphoribosylaminopyrimidine deaminase / 5-amino-6-(5-phosphoribosylamino)uracil reductase: T308_00815.
Step 3: 5-Amino-6-(5'-phosphoribosylamino)uracil <=> 5-Amino-6-(5'-phospho-D-ribitylamino)uracil. 5-Amino-6-(5'-phospho-D-ribitylamino)uracil + NADP+ <=> 5-Amino-6-(5'-phosphoribosylamino)uracil + NADPH + H+ (R03458, EC 1.1.1.193). Catalysed by diaminohydroxyphosphoribosylaminopyrimidine deaminase / 5-amino-6-(5-phosphoribosylamino)uracil reductase: T308_00815.
Step 4: 5-Amino-6-(5'-phospho-D-ribitylamino)uracil <=> 5-Amino-6-(1-D-ribitylamino)uracil. 5-Amino-6-(5'-phospho-D-ribitylamino)uracil + H2O <=> 5-Amino-6-(1-D-ribitylamino)uracil + Orthophosphate (R07280, EC 3.1.3.104). Catalysed by 5-amino-6-(5-phospho-D-ribitylamino)uracil phosphatase: T308_01410.
Step 5: New starting compound: D-Ribulose 5-phosphate <=> L-3,4-Dihydroxybutan-2-one 4-phosphate. D-Ribulose 5-phosphate <=> L-3,4-Dihydroxybutan-2-one 4-phosphate + Formate (R07281, EC 4.1.99.12). Catalysed by 3,4-dihydroxy 2-butanone 4-phosphate synthase / GTP cyclohydrolase II: T308_00805.
Step 6: 5-Amino-6-(1-D-ribitylamino)uracil + L-3,4-Dihydroxybutan-2-one 4-phosphate <=> 6,7-Dimethyl-8-(D-ribityl)lumazine. 5-Amino-6-(1-D-ribitylamino)uracil + L-3,4-Dihydroxybutan-2-one 4-phosphate <=> 6,7-Dimethyl-8-(D-ribityl)lumazine + 2 H2O + Orthophosphate (R04457, EC 2.5.1.78). Catalysed by 6,7-dimethyl-8-ribityllumazine synthase: ribH (T308_00800).
Step 7: 6,7-Dimethyl-8-(D-ribityl)lumazine <=> Riboflavin. 2 6,7-Dimethyl-8-(D-ribityl)lumazine <=> Riboflavin + 5-Amino-6-(1-D-ribitylamino)uracil (R00066, EC 2.5.1.9). Catalysed by riboflavin synthase: T308_00810.
Step 8: Riboflavin <=> FMN. ATP + Riboflavin <=> ADP + FMN (R00549, EC 2.7.1.26). Catalysed by riboflavin kinase / FMN adenylyltransferase: T308_05385.
Step 9: FMN <=> FAD. ATP + FMN <=> Diphosphate + FAD (R00161, EC 2.7.7.2). Catalysed by riboflavin kinase / FMN adenylyltransferase: T308_05385.

## Deoxyribonucleotide biosynthesis, ADP/GDP/CDP/UDP => dATP/dGTP/dCTP/dUTP (module M00053, complete in this genome)
Step 1: ADP <=> dADP. dADP + Thioredoxin disulfide + H2O <=> Thioredoxin + ADP (R02017, EC 1.17.4.1). Catalysed by ribonucleoside-diphosphate reductase alpha chain: T308_04855; ribonucleoside-diphosphate reductase beta chain: T308_04850.
Step 2: dADP <=> dATP. ATP + dADP <=> ADP + dATP (R01137, EC 2.7.4.6). Catalysed by nucleoside-diphosphate kinase: T308_09200.
Step 3: New starting compound: GDP <=> dGDP. dGDP + Thioredoxin disulfide + H2O <=> GDP + Thioredoxin (R02019, EC 1.17.4.1). Catalysed by ribonucleoside-diphosphate reductase alpha chain: T308_04855; ribonucleoside-diphosphate reductase beta chain: T308_04850.
Step 4: dGDP <=> dGTP. ATP + dGDP <=> ADP + dGTP (R01857, EC 2.7.4.6). Catalysed by nucleoside-diphosphate kinase: T308_09200.
Step 5: New starting compound: CDP <=> dCDP. dCDP + Thioredoxin disulfide + H2O <=> Thioredoxin + CDP (R02024, EC 1.17.4.1). Catalysed by ribonucleoside-diphosphate reductase alpha chain: T308_04855; ribonucleoside-diphosphate reductase beta chain: T308_04850.
Step 6: dCDP <=> dCTP. ATP + dCDP <=> ADP + dCTP (R02326, EC 2.7.4.6). Catalysed by nucleoside-diphosphate kinase: T308_09200.
Step 7: New starting compound: UDP <=> dUDP. dUDP + Thioredoxin disulfide + H2O <=> Thioredoxin + UDP (R02018, EC 1.17.4.1). Catalysed by ribonucleoside-diphosphate reductase alpha chain: T308_04855; ribonucleoside-diphosphate reductase beta chain: T308_04850.
Step 8: dUDP <=> dUTP. ATP + dUDP <=> ADP + dUTP (R02331, EC 2.7.4.6). Catalysed by nucleoside-diphosphate kinase: T308_09200.

## Methionine biosynthesis, aspartate => homoserine => methionine (module M00017, complete in this genome)
Step 1: L-Aspartate <=> 4-Phospho-L-aspartate. ATP + L-Aspartate <=> ADP + 4-Phospho-L-aspartate (R00480, EC 2.7.2.4). Catalysed by aspartate kinase: T308_02010.
Step 2: 4-Phospho-L-aspartate <=> L-Aspartate 4-semialdehyde. L-Aspartate 4-semialdehyde + Orthophosphate + NADP+ <=> 4-Phospho-L-aspartate + NADPH + H+ (R02291, EC 1.2.1.11). Catalysed by aspartate-semialdehyde dehydrogenase: T308_04970.
Step 3: L-Aspartate 4-semialdehyde <=> L-Homoserine. L-Homoserine + NAD+ <=> L-Aspartate 4-semialdehyde + NADH + H+ (R01773, EC 1.1.1.3). Catalysed by homoserine dehydrogenase: T308_04220. Alternatively: L-Homoserine + NADP+ <=> L-Aspartate 4-semialdehyde + NADPH + H+ (R01775, EC 1.1.1.3). Catalysed by homoserine dehydrogenase: T308_04220.
Step 4: L-Homoserine <=> O-Succinyl-L-homoserine. Succinyl-CoA + L-Homoserine <=> CoA + O-Succinyl-L-homoserine (R01777, EC 2.3.1.46). Catalysed by homoserine O-succinyltransferase/O-acetyltransferase: T308_07185.
Step 5: O-Succinyl-L-homoserine <=> L-Cystathionine. O-Succinyl-L-homoserine + L-Cysteine <=> L-Cystathionine + Succinate (R03260, EC 2.5.1.48). Catalysed by cystathionine gamma-synthase: T308_06925.
Step 6: From the product of step 3: L-Homoserine <=> O-Phospho-L-homoserine. Reaction R01771. No gene is listed for this step.
Step 7: O-Phospho-L-homoserine <=> L-Cystathionine. Reaction R13363. No gene is listed for this step.
Step 8: L-Cystathionine <=> L-Homocysteine. L-Cystathionine + H2O <=> L-Homocysteine + Ammonia + Pyruvate (R01286, EC 4.4.1.13). Catalysed by cysteine-S-conjugate beta-lyase: T308_06920.
Step 9: L-Homocysteine <=> L-Methionine. 5-Methyltetrahydropteroyltri-L-glutamate + L-Homocysteine <=> Tetrahydropteroyltri-L-glutamate + L-Methionine (R04405, EC 2.1.1.14). Catalysed by 5-methyltetrahydropteroyltriglutamate--homocysteine methyltransferase: T308_02775.

## UDP-MurNAc biosynthesis, Fru-6P => UDP-MurNAc (module M00995, complete in this genome)
Step 1: D-Fructose 6-phosphate <=> D-Glucosamine 6-phosphate. L-Glutamine + D-Fructose 6-phosphate <=> L-Glutamate + D-Glucosamine 6-phosphate (R00768, EC 2.6.1.16). Catalysed by glutamine---fructose-6-phosphate transaminase (isomerizing): T308_01300.
Step 2: D-Glucosamine 6-phosphate <=> alpha-D-Glucosamine 1-phosphate. alpha-D-Glucosamine 1-phosphate <=> D-Glucosamine 6-phosphate (R02060, EC 5.4.2.10). Catalysed by phosphoglucosamine mutase: glmM (T308_07105).
Step 3: alpha-D-Glucosamine 1-phosphate <=> N-Acetyl-alpha-D-glucosamine 1-phosphate. Acetyl-CoA + alpha-D-Glucosamine 1-phosphate <=> CoA + N-Acetyl-alpha-D-glucosamine 1-phosphate (R05332, EC 2.3.1.157). Catalysed by bifunctional UDP-N-acetylglucosamine pyrophosphorylase / glucosamine-1-phosphate N-acetyltransferase: glmU (T308_05675).
Step 4: N-Acetyl-alpha-D-glucosamine 1-phosphate <=> UDP-N-acetyl-alpha-D-glucosamine. UTP + N-Acetyl-alpha-D-glucosamine 1-phosphate <=> Diphosphate + UDP-N-acetyl-alpha-D-glucosamine (R00416, EC 2.7.7.23). Catalysed by bifunctional UDP-N-acetylglucosamine pyrophosphorylase / glucosamine-1-phosphate N-acetyltransferase: glmU.
Step 5: UDP-N-acetyl-alpha-D-glucosamine <=> UDP-N-acetyl-3-(1-carboxyvinyl)-D-glucosamine. Phosphoenolpyruvate + UDP-N-acetyl-alpha-D-glucosamine <=> UDP-N-acetyl-3-(1-carboxyvinyl)-D-glucosamine + Orthophosphate (R00660, EC 2.5.1.7). Catalysed by UDP-N-acetylglucosamine 1-carboxyvinyltransferase: T308_05245, T308_09235.
Step 6: UDP-N-acetyl-3-(1-carboxyvinyl)-D-glucosamine <=> UDP-N-acetylmuramate. UDP-N-acetylmuramate + NAD+ <=> UDP-N-acetyl-3-(1-carboxyvinyl)-D-glucosamine + NADH + H+ (R03191, EC 1.3.1.98). Catalysed by UDP-N-acetylmuramate dehydrogenase: murB (T308_04080). Alternatively: UDP-N-acetylmuramate + NADP+ <=> UDP-N-acetyl-3-(1-carboxyvinyl)-D-glucosamine + NADPH + H+ (R03192, EC 1.3.1.98). Catalysed by UDP-N-acetylmuramate dehydrogenase: murB.

## Tryptophan biosynthesis, chorismate => tryptophan (module M00023, complete in this genome)
Step 1: Chorismate <=> Anthranilate. Chorismate + Ammonia <=> Anthranilate + Pyruvate + H2O (R00985, EC 4.1.3.27). Catalysed by anthranilate synthase component I: T308_08245; anthranilate synthase component II: T308_08240. Alternatively: Chorismate + L-Glutamine <=> Anthranilate + Pyruvate + L-Glutamate (R00986, EC 4.1.3.27). Catalysed by anthranilate synthase component I: T308_08245; anthranilate synthase component II: T308_08240.
Step 2: Anthranilate <=> N-(5-Phospho-D-ribosyl)anthranilate. N-(5-Phospho-D-ribosyl)anthranilate + Diphosphate <=> Anthranilate + 5-Phospho-alpha-D-ribose 1-diphosphate (R01073, EC 2.4.2.18). Catalysed by anthranilate phosphoribosyltransferase: T308_08235.
Step 3: N-(5-Phospho-D-ribosyl)anthranilate <=> 1-(2-Carboxyphenylamino)-1-deoxy-D-ribulose 5-phosphate (R03509, EC 5.3.1.24). Catalysed by phosphoribosylanthranilate isomerase: T308_08225.
Step 4: 1-(2-Carboxyphenylamino)-1-deoxy-D-ribulose 5-phosphate <=> Indoleglycerol phosphate. 1-(2-Carboxyphenylamino)-1-deoxy-D-ribulose 5-phosphate <=> Indoleglycerol phosphate + CO2 + H2O (R03508, EC 4.1.1.48). Catalysed by indole-3-glycerol phosphate synthase: T308_08230.
Step 5: Indoleglycerol phosphate <=> L-Tryptophan. L-Serine + Indoleglycerol phosphate <=> L-Tryptophan + D-Glyceraldehyde 3-phosphate + H2O (R02722, EC 4.2.1.20). Catalysed by tryptophan synthase alpha chain: T308_08215; tryptophan synthase beta chain: T308_08220.

## Pyrimidine deoxyribonucleotide biosynthesis, UDP => dTTP (module M00938, complete in this genome)
Step 1: UDP <=> dUDP. Reaction R02018 (T308_04855, T308_04850), as in step 7 of module M00053.
Step 2: dUDP <=> dUTP. Reaction R02331 (T308_09200), as in step 8 of module M00053.
Step 3: dUTP <=> dUMP. dUTP + H2O <=> dUMP + Diphosphate (R02100, EC 3.6.1.23). Catalysed by dUTP diphosphatase: dut (T308_00045).
Step 4: dUMP <=> dTMP. dUMP + 5,10-Methylenetetrahydrofolate <=> Dihydrofolate + dTMP (R02101, EC 2.1.1.45). Catalysed by thymidylate synthase: T308_03160.
Step 5: dTMP <=> dTDP. ATP + dTMP <=> ADP + dTDP (R02094, EC 2.7.4.9). Catalysed by dTMP kinase: T308_05925.
Step 6: dTDP <=> dTTP. ATP + dTDP <=> ADP + dTTP (R02093, EC 2.7.4.6). Catalysed by nucleoside-diphosphate kinase: T308_09200.

## Guanine ribonucleotide biosynthesis, IMP => GDP,GTP (module M00050, complete in this genome)
Step 1: IMP <=> Xanthosine 5'-phosphate. IMP + NAD+ + H2O <=> Xanthosine 5'-phosphate + NADH + H+ (R01130, EC 1.1.1.205). Catalysed by IMP dehydrogenase: T308_10725.
Step 2: Xanthosine 5'-phosphate <=> GMP. ATP + Xanthosine 5'-phosphate + Ammonia <=> AMP + Diphosphate + GMP (R01230, EC 6.3.5.2). Catalysed by GMP synthase (glutamine-hydrolysing): T308_03810. Alternatively: ATP + Xanthosine 5'-phosphate + L-Glutamine + H2O <=> AMP + Diphosphate + GMP + L-Glutamate (R01231, EC 6.3.5.2). Catalysed by GMP synthase (glutamine-hydrolysing): T308_03810.
Step 3: GMP <=> GDP. ATP + GMP <=> ADP + GDP (R00332, EC 2.7.4.8). Catalysed by guanylate kinase: T308_07940.
Step 4: GDP <=> GTP. ATP + GDP <=> ADP + GTP (R00330, EC 2.7.4.6). Catalysed by nucleoside-diphosphate kinase: T308_09200.

## Pyrimidine ribonucleotide biosynthesis, UMP => UDP/UTP,CDP/CTP (module M00052, complete in this genome)
Step 1: UMP <=> UDP. ATP + UMP <=> ADP + UDP (R00158, EC 2.7.4.22). Catalysed by uridylate kinase: pyrH (T308_05895).
Step 2: UDP <=> UTP. ATP + UDP <=> ADP + UTP (R00156, EC 2.7.4.6). Catalysed by nucleoside-diphosphate kinase: T308_09200.
Step 3: UTP <=> CTP. ATP + UTP + Ammonia <=> ADP + Orthophosphate + CTP (R00571, EC 6.3.4.2). Catalysed by CTP synthase: pyrG (T308_02385). Alternatively: ATP + UTP + L-Glutamine + H2O <=> ADP + Orthophosphate + CTP + L-Glutamate (R00573, EC 6.3.4.2). Catalysed by CTP synthase: pyrG.
Step 4: CTP <=> CDP. ATP + CDP <=> ADP + CTP (R00570, EC 2.7.4.6). Catalysed by nucleoside-diphosphate kinase: T308_09200.

## Pentose phosphate pathway, oxidative phase, glucose-6P => ribulose-5P (module M00006, complete in this genome)
Step 1: beta-D-Glucose 6-phosphate <=> D-Glucono-1,5-lactone 6-phosphate. beta-D-Glucose 6-phosphate + NADP+ <=> D-Glucono-1,5-lactone 6-phosphate + NADPH + H+ (R02736, EC 1.1.1.363, 1.1.1.49). Catalysed by glucose-6-phosphate 1-dehydrogenase: T308_04565. Alternatively: beta-D-Glucose 6-phosphate + NAD+ <=> D-Glucono-1,5-lactone 6-phosphate + NADH + H+ (R10907, EC 1.1.1.363). Catalysed by glucose-6-phosphate 1-dehydrogenase: T308_04565.
Step 2: D-Glucono-1,5-lactone 6-phosphate <=> 6-Phospho-D-gluconate. D-Glucono-1,5-lactone 6-phosphate + H2O <=> 6-Phospho-D-gluconate (R02035, EC 3.1.1.31). Catalysed by 6-phosphogluconolactonase: T308_06825.
Step 3: 6-Phospho-D-gluconate <=> D-Ribulose 5-phosphate. 6-Phospho-D-gluconate + NADP+ <=> D-Ribulose 5-phosphate + CO2 + NADPH + H+ (R01528, EC 1.1.1.44). Catalysed by 6-phosphogluconate dehydrogenase: T308_01860. Alternatively: 6-Phospho-D-gluconate + NAD+ <=> D-Ribulose 5-phosphate + CO2 + NADH + H+ (R10221, EC 1.1.1.343). Catalysed by 6-phosphogluconate dehydrogenase: T308_01860.

## Ascorbate degradation, ascorbate => D-xylulose-5P (module M00550, complete in this genome)
Step 1: Ascorbate <=> L-Ascorbate 6-phosphate. Protein N(pi)-phospho-L-histidine + Ascorbate <=> Protein histidine + L-Ascorbate 6-phosphate (R07671, EC 2.7.1.194). Catalysed by ascorbate PTS system EIIA or EIIAB component: T308_09640; ascorbate PTS system EIIB component: T308_09645, T308_10210.
Step 2: L-Ascorbate 6-phosphate <=> 3-Dehydro-L-gulonate 6-phosphate. L-Ascorbate 6-phosphate + H2O <=> 3-Dehydro-L-gulonate 6-phosphate (R07677, EC 3.1.1.-). Catalysed by L-ascorbate 6-phosphate lactonase: T308_09615.
Step 3: 3-Dehydro-L-gulonate 6-phosphate <=> L-Xylulose 5-phosphate. 3-Dehydro-L-gulonate 6-phosphate + H+ <=> L-Xylulose 5-phosphate + CO2 (R07125, EC 4.1.1.85). Catalysed by 3-dehydro-L-gulonate-6-phosphate decarboxylase: ulaD (T308_09635).
Step 4: L-Xylulose 5-phosphate <=> L-Ribulose 5-phosphate. L-Ribulose 5-phosphate <=> L-Xylulose 5-phosphate (R03244, EC 5.1.3.22). Catalysed by L-ribulose-5-phosphate 3-epimerase: T308_09630.
Step 5: L-Ribulose 5-phosphate <=> D-Xylulose 5-phosphate (R05850, EC 5.1.3.4). Catalysed by L-ribulose-5-phosphate 4-epimerase: sgaE (T308_09625).

## Adenine ribonucleotide biosynthesis, IMP => ADP,ATP (module M00049, complete in this genome)
Step 1: IMP <=> N6-(1,2-Dicarboxyethyl)-AMP. GTP + IMP + L-Aspartate <=> GDP + Orthophosphate + N6-(1,2-Dicarboxyethyl)-AMP (R01135, EC 6.3.4.4). Catalysed by adenylosuccinate synthase: T308_00035.
Step 2: N6-(1,2-Dicarboxyethyl)-AMP <=> AMP. N6-(1,2-Dicarboxyethyl)-AMP <=> Fumarate + AMP (R01083, EC 4.3.2.2). Catalysed by adenylosuccinate lyase: T308_00215.
Step 3: AMP <=> ADP. ATP + AMP <=> 2 ADP (R00127, EC 2.7.4.3). Catalysed by adenylate kinase: T308_01130.
Step 4: ADP <=> ATP. ATP + NDP <=> ADP + Nucleoside triphosphate (R00331, EC 2.7.4.6). Catalysed by nucleoside-diphosphate kinase: T308_09200.

## C1-unit interconversion, prokaryotes (module M00140, complete in this genome)
Step 1: Tetrahydrofolate <=> 5,10-Methylenetetrahydrofolate. 5,10-Methylenetetrahydrofolate + Glycine + H2O <=> Tetrahydrofolate + L-Serine (R00945, EC 2.1.2.1). Catalysed by glycine hydroxymethyltransferase: glyA (T308_05015).
Step 2: 5,10-Methylenetetrahydrofolate <=> 5,10-Methenyltetrahydrofolate. 5,10-Methylenetetrahydrofolate + NADP+ <=> 5,10-Methenyltetrahydrofolate + NADPH (R01220, EC 1.5.1.5). Catalysed by methylenetetrahydrofolate dehydrogenase (NADP+) / methenyltetrahydrofolate cyclohydrolase: T308_06500.
Step 3: 5,10-Methenyltetrahydrofolate <=> 10-Formyltetrahydrofolate. 5,10-Methenyltetrahydrofolate + H2O <=> 10-Formyltetrahydrofolate + H+ (R01655, EC 3.5.4.9). Catalysed by methylenetetrahydrofolate dehydrogenase (NADP+) / methenyltetrahydrofolate cyclohydrolase: T308_06500.
Step 4: 10-Formyltetrahydrofolate <=> Tetrahydrofolate. Tetrahydrofolate + Formate + ATP <=> ADP + Orthophosphate + 10-Formyltetrahydrofolate (R00943, EC 6.3.4.3). Catalysed by formate--tetrahydrofolate ligase: T308_04630.

## Galactose degradation, Leloir pathway, galactose => alpha-D-glucose-1P (module M00632, complete in this genome)
Step 1: D-Galactose <=> alpha-D-Galactose (R10619, EC 5.1.3.3). Catalysed by aldose 1-epimerase: T308_00260.
Step 2: alpha-D-Galactose <=> alpha-D-Galactose 1-phosphate. ATP + alpha-D-Galactose <=> ADP + alpha-D-Galactose 1-phosphate (R01092, EC 2.7.1.6). Catalysed by galactokinase: T308_08400.
Step 3: alpha-D-Galactose 1-phosphate + UDP-glucose <=> UDP-alpha-D-galactose + D-Glucose 1-phosphate. UDP-glucose + alpha-D-Galactose 1-phosphate <=> D-Glucose 1-phosphate + UDP-alpha-D-galactose (R00955, EC 2.7.7.12). Catalysed by UDPglucose--hexose-1-phosphate uridylyltransferase: T308_08300, T308_08395.
Step 4: UDP-alpha-D-galactose <=> UDP-glucose. UDP-glucose <=> UDP-alpha-D-galactose (R00291, EC 5.1.3.2). Catalysed by UDP-glucose 4-epimerase: T308_07310, T308_08295, T308_08465.

## Fatty acid biosynthesis, initiation (module M00082, complete in this genome)
Step 1: Acetyl-CoA <=> Malonyl-CoA. ATP + Acetyl-CoA + HCO3- <=> ADP + Orthophosphate + Malonyl-CoA (R00742, EC 6.4.1.2). Catalysed by acetyl-CoA carboxylase, biotin carboxylase subunit: T308_02065; acetyl-CoA carboxylase carboxyl transferase subunit alpha: T308_02075; acetyl-CoA carboxylase carboxyl transferase subunit beta: T308_02070; acetyl-CoA carboxylase biotin carboxyl carrier protein: T308_02055.
